# Cardiolipin Biosynthesis CL(i-12:0/i-16:0/i-14:0/a-15:0)[rac] (SMP0569013)

Organism: Bos taurus
Category: Metabolite Pathway / Metabolic
Propagated by homology from SMP0442689

## Reactions among these elements
1. Dihydroxyacetone phosphate + NADH => Glycerol 3-phosphate + NAD; catalysed by Glycerol-3-phosphate dehydrogenase [NAD(+)], cytoplasmic (GPD1)
2. Isododecanoyl-CoA + Glycerol 3-phosphate => Coenzyme A + LysoPA(i-12:0/0:0); catalysed by Glycerol-3-phosphate acyltransferase
3. LysoPA(i-12:0/0:0) + Isohexadecanoyl-CoA => PA(i-12:0/i-16:0) + Coenzyme A; catalysed by 1-Acyl-sn-glycerol-3-phosphate acyltransferase epsilon
4. Cytidine triphosphate + PA(i-12:0/i-16:0) => Pyrophosphate + CDP-DG(i-12:0/i-16:0); catalysed by Phosphatidate cytidylyltransferase 2
5. CDP-DG(i-12:0/i-16:0) + Glycerol 3-phosphate => PGP(i-12:0/i-16:0) + Cytidine monophosphate; catalysed by CDP-diacylglycerol--glycerol-3-phosphate 3-phosphatidyltransferase, mitochondrial

## Proteins
Glycerol-3-phosphate dehydrogenase [NAD(+)], cytoplasmic (GPD1, Q5EA88); Glycerol-3-phosphate dehydrogenase [NAD(+)], cytoplasmic (GPD1, Q2HJE6); Phosphatidate cytidylyltransferase 2 (CDS2, A0JNC1); CDP-diacylglycerol--glycerol-3-phosphate 3-phosphatidyltransferase, mitochondrial (PGS1, Q2KJ28); Glycerol-3-phosphate acyltransferase; 1-Acyl-sn-glycerol-3-phosphate acyltransferase epsilon; Phosphatidylglycerophosphatase and protein-tyrosine phosphatase 1; Cardiolipin synthase

## Genes in the diagram
GPAM, AGPAT4, PTPMT1, CRLS1

## Metabolites
CDP-DG(i-12:0/i-16:0); CDP-DG(i-14:0/a-15:0); Coenzyme A; Cytidine monophosphate; Cytidine triphosphate; Dihydroxyacetone phosphate; Glycerol 3-phosphate; Hydrogen Ion; Isododecanoyl-CoA; Isohexadecanoyl-CoA; LysoPA(i-12:0/0:0); NAD; NADH; PA(i-12:0/i-16:0); PG(16:0/16:0); PGP(i-12:0/i-16:0); Phosphate; Pyrophosphate; Water

## Summary
Cardiolipin (CL) is an important component of the inner mitochondrial membrane where it constitutes about 20% of the total lipid composition. It is essential for the optimal function of numerous enzymes that are involved in mitochondrial energy metabolism (Wikipedia). Cardiolipin biosynthesis occurs mainly in the mitochondria, but there also exists an alternative synthesis route for CDP-diacylglycerol that takes place in the endoplasmic reticulum. This second route may supplement this pathway. All membrane-localized enzymes are coloured dark green in the image. First, dihydroxyacetone phosphate (or glycerone phosphate) from glycolysis is used by the cytosolic enzyme glycerol-3-phosphate dehydrogenase [NAD(+)] to synthesize sn-glycerol 3-phosphate. Second, the mitochondrial outer membrane enzyme glycerol-3-phosphate acyltransferase esterifies an acyl-group to the sn-1 position of sn-glycerol 3-phosphate to form 1-acyl-sn-glycerol 3-phosphate (lysophosphatidic acid or LPA). Third, the enzyme 1-acyl-sn-glycerol-3-phosphate acyltransferase converts LPA into phosphatidic acid (PA or 1,2-diacyl-sn-glycerol 3-phosphate) by esterifying an acyl-group to the sn-2 position of the glycerol backbone. PA is then transferred to the inner mitochondrial membrane to continue cardiolipin synthesis. Fourth, magnesium-dependent phosphatidate cytidylyltransferase catalyzes the conversion of PA into CDP-diacylglycerol. Fifth, CDP-diacylglycerol--glycerol-3-phosphate 3-phosphatidyltransferase synthesizes phosphatidylglycerophosphate (PGP). Sixth, phosphatidylglycerophosphatase and protein-tyrosine phosphatase dephosphorylates PGP to form phosphatidylglycerol (PG). Last, cardiolipin synthase catalyzes the synthesis of cardiolipin by transferring a phosphatidyl group from a second CDP-diacylglycerol to PG. It requires a divalent metal cation cofactor.

## References
PMID 16305752, PMID 16276094, PMID 19393038